Glyoxylate and dicarboxylate metabolism in Clostridium acetobutylicum ATCC 824
Subsystem of KBase model GCF_000008765.1, a genome-scale metabolic model of Clostridium acetobutylicum ATCC 824. It holds 6 reactions and 7 genes.
The model file names no subsystems; reactions are grouped by the subsystem or pathway that their identifiers have in BiGG, VMH, KEGG or MetaCyc, so a group may be only a fragment of its pathway.

reaction | equation | compartment | EC | gene rule | PMID
(3R)-3-Hydroxybutanoyl-CoA hydro-lyase | (R)-3-Hydroxybutanoyl-CoA <-> H2O + Crotonyl-CoA | cytosol | 4.2.1.55 | CA_C2712 | -
(R)-Glycerate:NAD+ oxidoreductase | NAD + Glycerate <-> NADH + H+ + Tartronate semialdehyde | cytosol | 1.1.1.60 | CA_C3342 | -
(R)-Glycerate:NADP+ oxidoreductase | NADP + Glycerate <-> NADPH + H+ + Tartronate semialdehyde | cytosol | 1.1.1.60 | CA_C3342 | -
(R,R)-tartrate hydro-lyase (oxaloacetate-forming) | Tartrate -> H2O + Oxaloacetate | cytosol | 4.2.1.32 | CA_C3090 or CA_C3091 | -
4-hydroxy-2-oxoglutarate glyoxylate-lyase (pyruvate-forming) | 4-Hydroxy-2-oxoglutarate <-> Pyruvate + Glyoxalate | cytosol | 4.1.3.16, 4.1.3.42 | CA_C0394 and CA_C2973 | -
2-Phosphoglycolate phosphohydrolase | H2O + 2-Phosphoglycolate -> Phosphate + Glycolate | cytosol | 3.1.3.18 | CA_C0418 | -